One subsystem of Bifidobacterium longum longum ATCC 55813 (cgj-tang/MAMBO_MCMC_run), a genome-scale metabolic model of Bifidobacterium longum: 39 reactions and 43 genes.
The model file names no subsystems; reactions are grouped by the subsystem or pathway that their identifiers have in BiGG, VMH, KEGG or MetaCyc, so a group may be only a fragment of its pathway.

- Adenosine + H2O → Adenine + D-ribose in the cytosol. adenosine hydrolase (EC 3.2.2.8), encoded by 0000000.0.peg.1842 [g35] or 0000000.0.peg.787 [g36] or 0000000.0.peg.938 [g37].
- ATP + D-ribose → ADP + H+ + alpha-D-Ribose 5-phosphate in the cytosol. ribokinase (EC 2.7.1.15), encoded by 0000000.0.peg.1458 [g173] or 0000000.0.peg.780 [g174] or 0000000.0.peg.790 [g175].
- N-acetyl-D-glucosamine 6-phosphate(2-) + H2O → acetate + D-Glucosamine 6-phosphate in the cytosol. N-acetylglucosamine-6-phosphate deacetylase (EC 3.5.1.25), encoded by 0000000.0.peg.1369 [g42].
- D-Glucosamine 6-phosphate + H2O → D-Fructose 6-phosphate + Ammonium in the cytosol. glucosamine-6-phosphate deaminase (EC 3.5.99.6), encoded by 0000000.0.peg.1368 [g211].
- D-Glyceraldehyde + H+ + NADH ⇌ Glycerol + NAD+ in the cytosol. alcohol dehydrogenase (glycerol) (EC 1.1.1.1), encoded by 0000000.0.peg.1105 [g65] or 0000000.0.peg.585 [g14].
- butanol + NAD+ ⇌ Butanal + H+ + NADH in the cytosol. alcohol dehydrogenase (butanol) (EC 1.1.1.-), encoded by 0000000.0.peg.789 [g66].
- acetaldehyde + H2O + NAD+ → acetate + 2 H+ + NADH in the cytosol. aldehyde dehydrogenase (acetaldehyde, NAD) (EC 1.2.1.3), encoded by 0000000.0.peg.202 [g11].
- L-arabinose ⇌ L-Ribulose in the cytosol. L-arabinose isomerase (EC 5.3.1.4), encoded by 0000000.0.peg.1881 [g78].
- ATP + L-Ribulose → ADP + H+ + L-Ribulose 5-phosphate in the cytosol. L-ribulokinase (L-ribulose) (EC 2.7.1.16), encoded by 0000000.0.peg.1879 [g392].
- L-Ribulose 5-phosphate ⇌ D-xylulose 5-phosphate(2-) in the cytosol. L-ribulose-phosphate 4-epimerase (EC 5.1.3.4), encoded by 0000000.0.peg.1880 [g393].
- ATP + 2-deoxy-D-ribose → 2-deoxy-D-ribose 5-phosphate(2-) + ADP + H+ in the cytosol. Deoxyribokinase (EC 2.7.1.15), encoded by 0000000.0.peg.1458 [g173] or 0000000.0.peg.780 [g174] or 0000000.0.peg.790 [g175].
- H2O + Sucrose 6-phosphate → D-Fructose + D-Glucose 6-phosphate in the cytosol. beta-fructofuranosidase (EC 3.2.1.26), encoded by 0000000.0.peg.942 [g198].
- ATP + D-Fructose → ADP + D-Fructose 6-phosphate + H+ in the cytosol. hexokinase (D-fructose:ATP) (EC 2.7.1.1), encoded by 0000000.0.peg.786 [g254].
- D-glucose ⇌ D-Fructose in the cytosol. xylose isomerase (EC 5.3.1.5), encoded by 0000000.0.peg.711 [g456].
- D-Glucose 1-phosphate ⇌ D-Glucose 6-phosphate in the cytosol. phosphoglucomutase (EC 5.4.2.2), encoded by 0000000.0.peg.637 [g352] or 0000000.0.peg.78 [g353].
- Glycerol 3-phosphate + NADP+ ⇌ Dihydroxyacetone phosphate + H+ + NADPH in the cytosol. glycerol-3-phosphate dehydrogenase (NADP) (EC 1.1.1.94), encoded by 0000000.0.peg.1798 [g208].
- H2O + Melibiose → D-Galactose + D-glucose in the cytosol. a-galactosidase (melibiose) (EC 3.2.1.22), encoded by 0000000.0.peg.1598 [g214].
- ATP + D-gluconate → 6-Phospho-D-gluconate + ADP + H+ in the cytosol. gluconokinase (EC 2.7.1.12), encoded by 0000000.0.peg.1546 [g246].
- (3S)-3-Hydroxyadipyl-CoA + NAD+ → H+ + NADH + 3-Oxoadipyl-CoA in the cytosol. 3-hydroxyadipyl-CoA dehydrogenase (NADH) (EC 1.1.1.35), encoded by 0000000.0.peg.895 [g252].
- H2O + Lactose → D-Galactose + D-glucose in the cytosol. b-galactosidase (EC 3.2.1.23), encoded by (0000000.0.peg.1891 [g287] and 0000000.0.peg.793 [g288]) or 0000000.0.peg.250 [g289] or (0000000.0.peg.451 [g290] and 0000000.0.peg.453 [g291]).
- H+ + (S)-lactaldehyde + NADH ⇌ (S)-propane-1,2-diol + NAD+ in the cytosol. lacaldehyde reductase (S-propane-1,2-diol forming) (EC 1.1.1.77), encoded by 0000000.0.peg.681 [g292].
- 2-Oxobutanoate + CoA → Formate + Propanoyl-CoA in the cytosol. 2-Oxobutanoate formate lyase (EC 2.3.1.54), encoded by 0000000.0.peg.425 [g331].
- phosphate + Propanoyl-CoA → CoA + Propanoyl phosphate in the cytosol. Phosphate acetyltransferase (EC 2.3.1.8), encoded by 0000000.0.peg.447 [g386].
- ADP + Propanoyl phosphate ⇌ ATP + propionate in the cytosol. Propionate kinase (EC 2.7.2.1), encoded by 0000000.0.peg.448 [g22].
- 2-phosphonatoglycolate(3-) + H2O → glycolate + phosphate in the cytosol. Phosphoglycolate phosphatase (EC 3.1.3.18), encoded by 0000000.0.peg.1180 [g349] or 0000000.0.peg.788 [g350].
- H2O + Sucrose → D-Fructose + D-glucose in the cytosol. sucrose hydrolyzing enzyme (EC 3.2.1.26), encoded by 0000000.0.peg.1582 [g149] or 0000000.0.peg.572 [g150].
- UDPglucose ⇌ UDP-D-galactose(2-) in the cytosol. UDPglucose 4-epimerase (EC 5.1.3.2), encoded by (0000000.0.peg.1050 [g439] and 0000000.0.peg.651 [g440]) or 0000000.0.peg.678 [g441].
- (2R,3R,4S,5R,6R)-3,4,5-trihydroxy-6-(hydroxymethyl)oxan-2-yl phosphate + UDPglucose ⇌ D-Glucose 1-phosphate + UDP-D-galactose(2-) in the cytosol. UDPglucose--hexose-1-phosphate uridylyltransferase (EC 2.7.7.12), no gene assigned.
- aldehydo-D-xylose ⇌ D-xylulose in the cytosol. xylose isomerase (EC 5.3.1.5), encoded by 0000000.0.peg.711 [g456].
- ATP + D-xylulose → ADP + H+ + D-xylulose 5-phosphate(2-) in the cytosol. xylulokinase (EC 2.7.1.17), encoded by 0000000.0.peg.716 [g457].
- Maltose + maltotriose → D-glucose + Maltotetraose in the cytosol. Amylomaltase (maltotriose) (EC 2.4.1.25), encoded by 0000000.0.peg.1651 [g67] or 0000000.0.peg.580 [g68].
- Maltose + Maltotetraose → D-glucose + maltopentaose in the cytosol. Amylomaltase (maltotetraose) (EC 2.4.1.25), encoded by 0000000.0.peg.1651 [g67] or 0000000.0.peg.580 [g68].
- Maltose + maltopentaose → D-glucose + Maltohexaose in the cytosol. Amylomaltase (maltopentaose) (EC 2.4.1.25), encoded by 0000000.0.peg.1651 [g67] or 0000000.0.peg.580 [g68].
- Maltose + Maltohexaose → D-glucose + maltoheptaose in the cytosol. Amylomaltase (maltohexaose) (EC 2.4.1.25), encoded by 0000000.0.peg.1651 [g67] or 0000000.0.peg.580 [g68].
- H2O + maltoheptaose → D-glucose + Maltohexaose in the cytosol. Maltodextrin glucosidase (maltoheptaose) (EC 3.2.1.1), encoded by 0000000.0.peg.1582 [g149] or 0000000.0.peg.572 [g150].
- H2O + Maltohexaose → D-glucose + maltopentaose in the cytosol. Maltodextrin glucosidase (maltohexaose) (EC 3.2.1.1), encoded by 0000000.0.peg.1582 [g149] or 0000000.0.peg.572 [g150].
- H2O + maltopentaose → D-glucose + Maltotetraose in the cytosol. Maltodextrin glucosidase (maltopentaose) (EC 3.2.1.1), encoded by 0000000.0.peg.1582 [g149] or 0000000.0.peg.572 [g150].
- H2O + Maltotetraose → D-glucose + maltotriose in the cytosol. Maltodextrin glucosidase (maltotetraose) (EC 3.2.1.1), encoded by 0000000.0.peg.1582 [g149] or 0000000.0.peg.572 [g150].
- H2O + maltotriose → D-glucose + Maltose in the cytosol. Maltodextrin glucosidase (maltotriose) (EC 3.2.1.20), encoded by 0000000.0.peg.1582 [g149] or 0000000.0.peg.572 [g150].

Subsystem: Alternate Carbon Metabolism